Ether lipid metabolism in Escherichia coli O9:H4 (strain HS)
Subsystem of Path2Models BMID000000141285, a genome-scale metabolic model of Escherichia coli O9:H4 (strain HS). It holds 4 reactions and 1 gene.
The model assigns no subsystems; reactions are grouped by the KEGG pathway of their KEGG reaction, so a group may be only a fragment of its pathway. Arrows are two-way because the pipeline did not curate directions.

reaction | equation | compartment | EC | gene rule | PMID
MNXR47457_i: Plasmanylcholine 2-acylhydrolase | 1-alkyl-sn-glycero-3-phosphocholine + fatty acid anion <=> 2-acyl-1-alkyl-sn-glycero-3-phosphocholine + H2O | intracellular | 3.1.1.4 | EcHS_A4045 | -
MNXR7814_i: Acyl-CoA:1-alkyl-sn-glycero-3-phosphocholine O-acyltransferase | 1-alkyl-sn-glycero-3-phosphocholine + acyl-CoA <=> CoA + 2-acyl-1-alkyl-sn-glycero-3-phosphocholine | intracellular | 2.3.1.23, 2.3.1.63 | EcHS_A4045 | -
MNXR36416_i: Plasmenylethanolamine 2-acylhydrolase | 1-(alk-1-enyl)-sn-glycero-3-phosphoethanolamine + fatty acid anion <=> 1-(alk-1-enyl)-2-acyl-sn-glycero-3-phosphoethanolamine + H2O | intracellular | 3.1.1.4 | EcHS_A4045 | -
MNXR26371_i: Acyl-CoA:1-alkenylglycerophosphoethanolamine O-acyltransferase | CoA + 1-(alk-1-enyl)-2-acyl-sn-glycero-3-phosphoethanolamine <=> acyl-CoA + 1-(alk-1-enyl)-sn-glycero-3-phosphoethanolamine | intracellular | 2.3.1.121 | EcHS_A4045 | -